Murein Recycling in Escherichia coli
Subsystem of Escherichia coli str. K-12 substr. MG1655 (macsbio/efmviz), a genome-scale metabolic model of Escherichia coli. It holds 4 reactions and 3 genes.

reaction | equation | compartment | EC | gene rule | PMID
AGM4Pt2pp: GlcNAc-anhMurNAc tetrapeptide transport in via proton symport (periplasm) | N-Acetyl-D-glucosamine(anhydrous)N-Acetylmuramyl-tetrapeptide [periplasm] => N-Acetyl-D-glucosamine(anhydrous)N-Acetylmuramyl-tetrapeptide [cytosol] | several | - | ampG [b0433] | -
AGM4PA: N-Acetyl-D-glucosamine(anhydrous)N-Acetylmuramyl-tetrapeptide amidase | N-Acetyl-D-glucosamine(anhydrous)N-Acetylmuramyl-tetrapeptide => L-alanine-D-glutamate-meso-2,6-diaminoheptanedioate-D-alanine + N-Acetyl-D-glucosamine(anhydrous)N-Acetylmuramic acid | cytosol | - | ampD [b0110] | -
AM4PCP: Anhydrous-N-Acetylmuramyl-tetrapeptide L,D-carboxypeptidase | 1,6-anhydrous-N-Acetylmuramyl-tetrapeptide => D-Alanine + 1,6-anhydrous-N-Acetylmuramyl-tripeptide | cytosol | - | ldcA [b1192] | -
AM3PA: Anhydrous-N-Acetylmuramyl-tripeptide amidase | 1,6-anhydrous-N-Acetylmuramyl-tripeptide => L-alanine-D-glutamate-meso-2,6-diaminoheptanedioate + 1,6-anhydrous-N-Acetylmuramate | cytosol | - | ampD [b0110] | -